One subsystem of gapfilled_cpd00201_c0 (C-CoMP-STC/GEM-mit1002), a genome-scale metabolic model of an organism or community that the file does not name: 3 reactions and 7 genes.
The model file names no subsystems; reactions are grouped by the subsystem or pathway that their identifiers have in BiGG, VMH, KEGG or MetaCyc, so a group may be only a fragment of its pathway.

1. thiosulfate:cyanide sulfurtranserase, EC 2.8.1.1
   HCN + H2S2O3 <-> H+ + Sulfite + Thiocyanate  (cytosol)
   Genes: 61

2. hydrogen-sulfide:NADP+ oxidoreductase, EC 1.8.1.2, 1.8.2.2
   3 H2O + 3 NADP + H2S <-> 3 NADPH + 3 H+ + Sulfite  (cytosol)
   Genes: 3267 and 3266

3. adenosine 3',5'-bisphosphate,sulfite:oxidized-thioredoxin oxidoreductase (3'-phosphoadenosine-5'-phosphosulfate -forming), EC 1.8.4.8
   3-phosphoadenylylsulfate + trdrd -> Adenosine 3-5-bisphosphate + H+ + Sulfite + trdox  (cytosol)
   Genes: 3265 or 2127 or 500 or 1266

Subsystem: Sulfur metabolism